# Amino sugar and nucleotide sugar metabolism - Klebsiella pneumoniae CG43
KEGG pathway kpi00520
Organism: Klebsiella pneumoniae CG43 (Prokaryotes > Bacteria > Enterobacteria > Klebsiella)
The steps and any description are KEGG's general ones. This genome's genes are matched to them by orthology.
Class: Metabolism > Glycan biosynthesis and metabolism

## UDP-MurNAc biosynthesis, Fru-6P => UDP-MurNAc (module M00995, complete in this genome)
1) D-Fructose 6-phosphate => D-Glucosamine 6-phosphate. L-Glutamine + D-Fructose 6-phosphate <=> L-Glutamate + D-Glucosamine 6-phosphate (R00768, EC 2.6.1.16). Catalysed by glutamine---fructose-6-phosphate transaminase (isomerizing): D364_21095.
2) D-Glucosamine 6-phosphate <=> alpha-D-Glucosamine 1-phosphate. alpha-D-Glucosamine 1-phosphate <=> D-Glucosamine 6-phosphate (R02060, EC 5.4.2.10). Catalysed by phosphoglucosamine mutase: glmM (D364_18410).
3) alpha-D-Glucosamine 1-phosphate => N-Acetyl-alpha-D-glucosamine 1-phosphate. Acetyl-CoA + alpha-D-Glucosamine 1-phosphate <=> CoA + N-Acetyl-alpha-D-glucosamine 1-phosphate (R05332, EC 2.3.1.157). Catalysed by bifunctional UDP-N-acetylglucosamine pyrophosphorylase / glucosamine-1-phosphate N-acetyltransferase: glmU (D364_21100).
4) N-Acetyl-alpha-D-glucosamine 1-phosphate => UDP-N-acetyl-alpha-D-glucosamine. UTP + N-Acetyl-alpha-D-glucosamine 1-phosphate <=> Diphosphate + UDP-N-acetyl-alpha-D-glucosamine (R00416, EC 2.7.7.23). Catalysed by bifunctional UDP-N-acetylglucosamine pyrophosphorylase / glucosamine-1-phosphate N-acetyltransferase: glmU.
5) UDP-N-acetyl-alpha-D-glucosamine => UDP-N-acetyl-3-(1-carboxyvinyl)-D-glucosamine. Phosphoenolpyruvate + UDP-N-acetyl-alpha-D-glucosamine <=> UDP-N-acetyl-3-(1-carboxyvinyl)-D-glucosamine + Orthophosphate (R00660, EC 2.5.1.7). Catalysed by UDP-N-acetylglucosamine 1-carboxyvinyltransferase: D364_18475.
6) UDP-N-acetyl-3-(1-carboxyvinyl)-D-glucosamine => UDP-N-acetylmuramate. UDP-N-acetylmuramate + NAD+ <=> UDP-N-acetyl-3-(1-carboxyvinyl)-D-glucosamine + NADH + H+ (R03191, EC 1.3.1.98). Catalysed by UDP-N-acetylmuramate dehydrogenase: murB (D364_22160). Alternatively: UDP-N-acetylmuramate + NADP+ <=> UDP-N-acetyl-3-(1-carboxyvinyl)-D-glucosamine + NADPH + H+ (R03192, EC 1.3.1.98). Catalysed by UDP-N-acetylmuramate dehydrogenase: murB.

## UDP-Glc biosynthesis, Glc => UDP-Glc (module M00549, complete in this genome)
1) alpha-D-Glucose => alpha-D-Glucose 6-phosphate. ATP + alpha-D-Glucose <=> ADP + alpha-D-Glucose 6-phosphate (R01786, EC 2.7.1.2). Catalysed by glucokinase: glk (D364_13950).
2) alpha-D-Glucose 6-phosphate <=> D-Glucose 1-phosphate. D-Glucose 1-phosphate <=> alpha-D-Glucose 6-phosphate (R00959, EC 5.4.2.2). Catalysed by phosphoglucomutase: D364_03715.
3) D-Glucose 1-phosphate <=> UDP-glucose. UTP + D-Glucose 1-phosphate <=> Diphosphate + UDP-glucose (R00289, EC 2.7.7.9). Catalysed by UTP--glucose-1-phosphate uridylyltransferase: D364_11270, D364_12820.

## GDP-Man biosynthesis, Fru-6P => GDP-Man (module M01000, complete in this genome)
1) D-Fructose 6-phosphate <=> D-Mannose 6-phosphate. D-Mannose 6-phosphate <=> D-Fructose 6-phosphate (R00772, EC 5.3.1.8). Catalysed by mannose-6-phosphate isomerase: D364_07435.
2) D-Mannose 6-phosphate <=> D-Mannose 1-phosphate (R01818, EC 5.4.2.8). Catalysed by phosphomannomutase: D364_12735.
3) D-Mannose 1-phosphate <=> GDP-mannose. GTP + D-Mannose 1-phosphate <=> Diphosphate + GDP-mannose (R00885, EC 2.7.7.13). Catalysed by mannose-1-phosphate guanylyltransferase: cpsB (D364_12740).

## UDP-Gal biosynthesis, Gal => UDP-Gal (module M00554, complete in this genome)
1) alpha-D-Galactose => alpha-D-Galactose 1-phosphate. ATP + alpha-D-Galactose <=> ADP + alpha-D-Galactose 1-phosphate (R01092, EC 2.7.1.6). Catalysed by galactokinase: D364_03985.
2) alpha-D-Galactose 1-phosphate <=> UDP-alpha-D-galactose. UDP-glucose + alpha-D-Galactose 1-phosphate <=> D-Glucose 1-phosphate + UDP-alpha-D-galactose (R00955, EC 2.7.7.12). Catalysed by UDPglucose--hexose-1-phosphate uridylyltransferase: D364_03990.

## UDP-GlcA/GalA biosynthesis, UDP-Glc => UDP-GlcA => UDP-GalA (module M00999, complete in this genome)
1) UDP-glucose => UDP-glucuronate. UDP-glucose + H2O + 2 NAD+ <=> UDP-glucuronate + 2 NADH + 2 H+ (R00286, EC 1.1.1.22). Catalysed by UDPglucose 6-dehydrogenase: D364_12730.
2) UDP-glucuronate <=> UDP-D-galacturonate (R01385, EC 5.1.3.6). Catalysed by UDP-glucuronate 4-epimerase: D364_12720.

## UDP-Galf biosynthesis, UDP-Glc => UDP-Galf (module M01004, complete in this genome)
1) UDP-glucose <=> UDP-alpha-D-galactose (R00291, EC 5.1.3.2). Catalysed by UDP-glucose 4-epimerase: D364_03995.
2) UDP-alpha-D-galactose <=> UDP-alpha-D-galactofuranose (R00505, EC 5.4.99.9). Catalysed by UDP-galactopyranose mutase: D364_12695.

## Further reactions
1,6-Anhydro-N-acetyl-beta-muramate => N-Acetylmuramic acid 6-phosphate. ATP + 1,6-Anhydro-N-acetyl-beta-muramate + H2O <=> ADP + N-Acetylmuramic acid 6-phosphate (R12755, EC 2.7.1.170). Catalysed by anhydro-N-acetylmuramic acid kinase: anmK (D364_10160).
N-Acetyl-D-glucosamine => N-Acetyl-D-glucosamine 6-phosphate. ATP + N-Acetyl-D-glucosamine <=> ADP + N-Acetyl-D-glucosamine 6-phosphate (R01201, EC 2.7.1.59). Catalysed by N-acetylglucosamine kinase: D364_05790.
D-Glucosamine 6-phosphate => D-Fructose 6-phosphate. D-Glucosamine 6-phosphate + H2O <=> D-Fructose 6-phosphate + Ammonia (R00765, EC 3.5.99.6). Catalysed by glucosamine-6-phosphate deaminase: nagB (D364_03660).
UDP-N-acetyl-alpha-D-glucosamine <=> UDP-N-acetyl-D-mannosamine (R00420, EC 5.1.3.14). Catalysed by UDP-N-acetylglucosamine 2-epimerase (non-hydrolysing): D364_21835.
Chitin => N-Acetyl-D-glucosamine. Chitin + H2O <=> N-Acetyl-D-glucosamine + Chitin (R01206, EC 3.2.1.14). Catalysed by chitinase: D364_06230.
N-Acetyl-D-mannosamine 6-phosphate <=> N-Acetyl-D-glucosamine 6-phosphate. N-Acetyl-D-glucosamine 6-phosphate <=> N-Acetyl-D-mannosamine 6-phosphate (R02087, EC 5.1.3.9). Catalysed by N-acylglucosamine-6-phosphate 2-epimerase: D364_18610.
N-Acetyl-D-glucosamine 6-phosphate => D-Glucosamine 6-phosphate. N-Acetyl-D-glucosamine 6-phosphate + H2O <=> D-Glucosamine 6-phosphate + Acetate (R02059, EC 3.5.1.25). Catalysed by N-acetylglucosamine-6-phosphate deacetylase: nagA (D364_03655).
N-Acetyl-D-glucosamine => N-Acetyl-D-glucosamine 6-phosphate. Protein N(pi)-phospho-L-histidine + N-Acetyl-D-glucosamine <=> Protein histidine + N-Acetyl-D-glucosamine 6-phosphate (R05199, EC 2.7.1.193). Catalysed by sugar PTS system EIIA component: D364_14085; N-acetylglucosamine PTS system EIICBA or EIICB component: D364_03665.
Chitin => Chitobiose. Chitin + H2O <=> Chitobiose + Chitin (R02334, EC 3.2.1.14). Catalysed by chitinase: D364_06230.
Chitobiose => N-Acetyl-D-glucosamine. Chitobiose + H2O <=> 2 N-Acetyl-D-glucosamine (R00022, EC 3.2.1.52). Catalysed by beta-N-acetylhexosaminidase: D364_05730.
N-Acetylmuramic acid 6-phosphate <=> N-Acetyl-D-glucosamine 6-phosphate. (R)-Lactate + N-Acetyl-D-glucosamine 6-phosphate <=> N-Acetylmuramic acid 6-phosphate + H2O (R08555, EC 4.2.1.126). Catalysed by N-acetylmuramic acid 6-phosphate etherase: D364_07875, murQ (D364_20665).
N-Acetylmuramate => N-Acetylmuramic acid 6-phosphate. N-Acetylmuramate + Protein N(pi)-phospho-L-histidine <=> N-Acetylmuramic acid 6-phosphate + Protein histidine (R08559, EC 2.7.1.192). Catalysed by sugar PTS system EIIA component: D364_14085; N-acetylmuramic acid PTS system EIICB component: murP (D364_20670).
alpha-D-Glucose 6-phosphate <=> beta-D-Fructose 6-phosphate (R02740, EC 5.3.1.9). Catalysed by glucose-6-phosphate isomerase: pgi (D364_22475).
alpha-D-Glucose 6-phosphate <=> D-Fructose 6-phosphate (R13199, EC 5.3.1.9). Catalysed by glucose-6-phosphate isomerase: pgi.
D-Glucose 1-phosphate <=> ADP-glucose. ATP + D-Glucose 1-phosphate <=> Diphosphate + ADP-glucose (R00948, EC 2.7.7.27). Catalysed by glucose-1-phosphate adenylyltransferase: glgC (D364_19425).
D-Glucose 1-phosphate => dTDP-glucose. dTTP + D-Glucose 1-phosphate <=> Diphosphate + dTDP-glucose (R02328, EC 2.7.7.24). Catalysed by glucose-1-phosphate thymidylyltransferase: D364_21850.
1,4-beta-D-Xylan => D-Xylose. D-Xylose + 1,4-beta-D-Xylan <=> 1,4-beta-D-Xylan + H2O (R01433, EC 3.2.1.37). Catalysed by xylan 1,4-beta-xylosidase: D364_24040.
UDP-L-arabinose <=> UDP-L-arabinofuranose (R09009, EC 5.4.99.9). Catalysed by UDP-galactopyranose mutase: D364_12695.
D-Mannose => D-Mannose 6-phosphate. Protein N(pi)-phospho-L-histidine + D-Mannose <=> Protein histidine + D-Mannose 6-phosphate (R02630, EC 2.7.1.191). Catalysed by mannose PTS system EIIA component: D364_02890; mannose PTS system EIIAB component: D364_11855; mannose PTS system EIIC component: D364_11860; mannose PTS system EIID component: D364_11865.
D-Fructose => D-Fructose 6-phosphate. ATP + D-Fructose <=> ADP + D-Fructose 6-phosphate (R00760, EC 2.7.1.4). Catalysed by fructokinase: D364_01715, D364_02655, D364_15680.
D-Glucose => alpha-D-Glucose 6-phosphate. Protein N(pi)-phospho-L-histidine + D-Glucose <=> Protein histidine + alpha-D-Glucose 6-phosphate (R02738, EC 2.7.1.199). Catalysed by sugar PTS system EIIA component: D364_14085; glucose PTS system EIICB or EIICBA component: D364_05705; maltose/glucose PTS system EIICB component: D364_07420.

## Modules complete in this genome
UDP-Glc biosynthesis, Glc => UDP-Glc (M00549)
UDP-Gal biosynthesis, Gal => UDP-Gal (M00554)
UDP-GlcNAc biosynthesis, prokaryotes, Fru-6P => UDP-GlcNAc (M00909)
UDP-MurNAc biosynthesis, Fru-6P => UDP-MurNAc (M00995)
UDP-GlcA/GalA biosynthesis, UDP-Glc => UDP-GlcA => UDP-GalA (M00999)
UDP-Galf biosynthesis, UDP-Glc => UDP-Galf (M01004)
GDP-Man biosynthesis, Fru-6P => GDP-Man (M01000)
